Pathway: Exopolysaccharide biosynthesis - Neisseria meningitidis FAM18 (serogroup C)
KEGG pathway nmc00543
Organism: Neisseria meningitidis FAM18 (serogroup C) (Prokaryotes > Bacteria > Betaproteobacteria > Neisseria)
The steps and any description are KEGG's general ones. This genome's genes are matched to them by orthology.
Class: Metabolism > Glycan biosynthesis and metabolism

## Genes
* cysE (NMC0501): putative serine acetyltransferase [K00640; EC 2.3.1.30]
